Pathway: Metabolic pathways - Cupriavidus cauae (part 5 of 9)
KEGG pathway ccax01100
Organism: Cupriavidus cauae (Prokaryotes > Bacteria > Betaproteobacteria > Cupriavidus)
Derived from the reference map by orthology, which does not show that the pathway is active here.

[Shikimate pathway, phosphoenolpyruvate + erythrose-4P => chorismate (module M00022, partly present)]
6) Shikimate 3-phosphate <=> 5-O-(1-Carboxyvinyl)-3-phosphoshikimate. Phosphoenolpyruvate + Shikimate 3-phosphate <=> Orthophosphate + 5-O-(1-Carboxyvinyl)-3-phosphoshikimate (R03460, EC 2.5.1.19). Catalysed by 3-phosphoshikimate 1-carboxyvinyltransferase: aroA (KZ686_07765).
7) 5-O-(1-Carboxyvinyl)-3-phosphoshikimate <=> Chorismate. 5-O-(1-Carboxyvinyl)-3-phosphoshikimate <=> Chorismate + Orthophosphate (R01714, EC 4.2.3.5). Catalysed by chorismate synthase: aroC (KZ686_09460).

[De novo pyrimidine biosynthesis, glutamine (+ PRPP) => UMP (module M00051, partly present)]
1) L-Glutamine <=> Carbamoyl phosphate. 2 ATP + L-Glutamine + HCO3- + H2O <=> 2 ADP + Orthophosphate + L-Glutamate + Carbamoyl phosphate (R00575, EC 6.3.5.5). Catalysed by carbamoyl-phosphate synthase large subunit: carB (KZ686_13515); carbamoyl-phosphate synthase small subunit: carA (KZ686_13525).
2) Carbamoyl phosphate <=> N-Carbamoyl-L-aspartate. Carbamoyl phosphate + L-Aspartate <=> Orthophosphate + N-Carbamoyl-L-aspartate (R01397, EC 2.1.3.2). Catalysed by aspartate carbamoyltransferase catalytic subunit: KZ686_06675.
3) N-Carbamoyl-L-aspartate <=> (S)-Dihydroorotate. (S)-Dihydroorotate + H2O <=> N-Carbamoyl-L-aspartate (R01993, EC 3.5.2.3). Catalysed by dihydroorotase: pyrC (KZ686_06200), KZ686_06680, KZ686_20050.
4) (S)-Dihydroorotate <=> Orotate. (S)-Dihydroorotate + Quinone <=> Orotate + Hydroquinone (R01868, EC 1.3.5.2). Catalysed by dihydroorotate dehydrogenase: KZ686_09825.
5) Orotate + 5-Phospho-alpha-D-ribose 1-diphosphate <=> Orotidine 5'-phosphate. Orotidine 5'-phosphate + Diphosphate <=> Orotate + 5-Phospho-alpha-D-ribose 1-diphosphate (R01870, EC 2.4.2.10). Catalysed by orotate phosphoribosyltransferase: pyrE (KZ686_04625).
6) Orotidine 5'-phosphate <=> UMP. Orotidine 5'-phosphate <=> UMP + CO2 (R00965, EC 4.1.1.23). Catalysed by orotidine-5'-phosphate decarboxylase: pyrF (KZ686_01005).

[Leucine degradation, leucine => acetoacetate + acetyl-CoA (module M00036, partly present)]
1) L-Leucine <=> 4-Methyl-2-oxopentanoate. L-Leucine + 2-Oxoglutarate <=> 4-Methyl-2-oxopentanoate + L-Glutamate (R01090, EC 2.6.1.42). Catalysed by branched-chain amino acid aminotransferase: KZ686_15355.
2) 4-Methyl-2-oxopentanoate + Enzyme N6-(lipoyl)lysine => [Dihydrolipoyllysine-residue (2-methylpropanoyl)transferase] S-(3-methylbutanoyl)dihydrolipoyllysine. Reaction R07601 then R07602. No gene is listed for this step.
3) [Dihydrolipoyllysine-residue (2-methylpropanoyl)transferase] S-(3-methylbutanoyl)dihydrolipoyllysine <=> 3-Methylbutanoyl-CoA + Enzyme N6-(dihydrolipoyl)lysine. Reaction R04097. No gene is listed for this step.
4) Enzyme N6-(dihydrolipoyl)lysine <=> Enzyme N6-(lipoyl)lysine. Reaction R07618 (lpdA, KZ686_21195), as in step 6 of module M00009.
5) From the product of step 3: 3-Methylbutanoyl-CoA <=> 3-Methylcrotonyl-CoA. 3-Methylbutanoyl-CoA + FAD <=> 3-Methylcrotonyl-CoA + FADH2 (R04095, EC 1.3.8.4, 1.3.8.7). Catalysed by acyl-CoA dehydrogenase: KZ686_08800, KZ686_09385, KZ686_13545, KZ686_18095, KZ686_18100, KZ686_19435, KZ686_19845, KZ686_20695, KZ686_23705; isovaleryl-CoA dehydrogenase: KZ686_04335.
6) 3-Methylcrotonyl-CoA <=> 3-Methylglutaconyl-CoA. ATP + 3-Methylcrotonyl-CoA + HCO3- <=> ADP + Orthophosphate + 3-Methylglutaconyl-CoA (R04138, EC 6.4.1.4). Catalysed by 3-methylcrotonyl-CoA carboxylase alpha subunit: KZ686_04415; 3-methylcrotonyl-CoA carboxylase beta subunit: KZ686_04380.
7) 3-Methylglutaconyl-CoA <=> (S)-3-Hydroxy-3-methylglutaryl-CoA. (S)-3-Hydroxy-3-methylglutaryl-CoA <=> 3-Methylglutaconyl-CoA + H2O (R02085, EC 4.2.1.18). Catalysed by methylglutaconyl-CoA hydratase: KZ686_04390.
8) (S)-3-Hydroxy-3-methylglutaryl-CoA <=> Acetoacetate. (S)-3-Hydroxy-3-methylglutaryl-CoA <=> Acetyl-CoA + Acetoacetate (R01360, EC 4.1.3.4). Catalysed by hydroxymethylglutaryl-CoA lyase: KZ686_04430, KZ686_13265, KZ686_23530, KZ686_23955.

[NAD biosynthesis, tryptophan => quinolinate => NAD (module M00912, partly present)]
1) L-Tryptophan <=> L-Formylkynurenine. L-Tryptophan + Oxygen <=> L-Formylkynurenine (R00678, EC 1.13.11.11). Catalysed by tryptophan 2,3-dioxygenase: kynA (KZ686_07195).
2) L-Formylkynurenine <=> L-Kynurenine. L-Formylkynurenine + H2O <=> Formate + L-Kynurenine (R01959, EC 3.5.1.9). Catalysed by arylformamidase: KZ686_23455; arylformamidase: kynB (KZ686_07205).
3) L-Kynurenine <=> 3-Hydroxy-L-kynurenine. Reaction R01960. No gene is listed for this step.
4) 3-Hydroxy-L-kynurenine <=> 3-Hydroxyanthranilate. 3-Hydroxy-L-kynurenine + H2O <=> 3-Hydroxyanthranilate + L-Alanine (R02668, EC 3.7.1.3). Catalysed by kynureninase: kynU (KZ686_07200).
5) 3-Hydroxyanthranilate <=> 2-Amino-3-carboxymuconate semialdehyde. Reaction R02665. No gene is listed for this step.
6) 2-Amino-3-carboxymuconate semialdehyde <=> Quinolinate. Quinolinate + H2O <=> 2-Amino-3-carboxymuconate semialdehyde (R04293). Non-enzymatic.
7) Quinolinate <=> Nicotinate D-ribonucleotide. Reaction R03348 (nadC), as in step 3 of module M00115.
8) Nicotinate D-ribonucleotide <=> Deamino-NAD+. Reaction R03005 (KZ686_08020), as in step 4 of module M00115.
9) Deamino-NAD+ <=> NAD+. Reaction R00257 (KZ686_07460), as in step 5 of module M00115.

[Thiamine biosynthesis, prokaryotes, AIR (+ DXP/glycine) => TMP/TPP (module M00895, partly present)]
1) Sulfur-carrier protein <=> Adenylyl-[sulfur-carrier protein]. Reaction R07459. No gene is listed for this step.
2) Adenylyl-[sulfur-carrier protein] <=> Thiocarboxy-[sulfur-carrier protein]. Reaction R07461. No gene is listed for this step.
3) New starting compound: Glycine <=> Iminoglycine. Glycine + Oxygen <=> Iminoglycine + Hydrogen peroxide (R07463, EC 1.4.3.19). Catalysed by glycine oxidase: KZ686_04700.
4) 1-Deoxy-D-xylulose 5-phosphate + Iminoglycine + Thiocarboxy-[sulfur-carrier protein] <=> 2-[(2R,5Z)-2-Carboxy-4-methylthiazol-5(2H)-ylidene]ethyl phosphate. 1-Deoxy-D-xylulose 5-phosphate + Iminoglycine + Thiocarboxy-[sulfur-carrier protein] <=> 2-[(2R,5Z)-2-Carboxy-4-methylthiazol-5(2H)-ylidene]ethyl phosphate + Sulfur-carrier protein + 2 H2O (R10247, EC 2.8.1.10). Catalysed by thiazole synthase: KZ686_04710.
5) 2-[(2R,5Z)-2-Carboxy-4-methylthiazol-5(2H)-ylidene]ethyl phosphate <=> 2-(2-Carboxy-4-methylthiazol-5-yl)ethyl phosphate. Reaction R09977. No gene is listed for this step.
6) New starting compound: Aminoimidazole ribotide <=> 4-Amino-2-methyl-5-(phosphooxymethyl)pyrimidine. Aminoimidazole ribotide + S-Adenosyl-L-methionine <=> 4-Amino-2-methyl-5-(phosphooxymethyl)pyrimidine + 5'-Deoxyadenosine + L-Methionine + Formate + CO (R03472, EC 4.1.99.17). Catalysed by phosphomethylpyrimidine synthase: thiC (KZ686_04695).
7) 4-Amino-2-methyl-5-(phosphooxymethyl)pyrimidine <=> 4-Amino-5-hydroxymethyl-2-methylpyrimidine diphosphate. ATP + 4-Amino-2-methyl-5-(phosphooxymethyl)pyrimidine <=> ADP + 4-Amino-5-hydroxymethyl-2-methylpyrimidine diphosphate (R04509, EC 2.7.4.7). Catalysed by hydroxymethylpyrimidine/phosphomethylpyrimidine kinase: thiD (KZ686_04765).
8) 4-Amino-5-hydroxymethyl-2-methylpyrimidine diphosphate + 2-(2-Carboxy-4-methylthiazol-5-yl)ethyl phosphate <=> Thiamin monophosphate. 4-Amino-5-hydroxymethyl-2-methylpyrimidine diphosphate + 2-(2-Carboxy-4-methylthiazol-5-yl)ethyl phosphate <=> Thiamin monophosphate + Diphosphate + CO2 (R10712, EC 2.5.1.3). Catalysed by thiamine-phosphate pyrophosphorylase: KZ686_04715.
9) Thiamin monophosphate <=> Thiamin diphosphate. ATP + Thiamin monophosphate <=> ADP + Thiamin diphosphate (R00617, EC 2.7.4.16). Catalysed by thiamine-monophosphate kinase: thiL (KZ686_00990).

[Pyridoxal phosphate biosynthesis, erythrose-4P => pyridoxal-P (module M00124, partly present)]
1) D-Erythrose 4-phosphate <=> 4-Phospho-D-erythronate. Reaction R01825. No gene is listed for this step.
2) 4-Phospho-D-erythronate <=> 2-Oxo-3-hydroxy-4-phosphobutanoate. Reaction R04210. No gene is listed for this step.
3) 2-Oxo-3-hydroxy-4-phosphobutanoate <=> O-Phospho-4-hydroxy-L-threonine. O-Phospho-4-hydroxy-L-threonine + 2-Oxoglutarate <=> 2-Oxo-3-hydroxy-4-phosphobutanoate + L-Glutamate (R05085, EC 2.6.1.52). Catalysed by phosphoserine aminotransferase: serC.
4) O-Phospho-4-hydroxy-L-threonine <=> 2-Amino-3-oxo-4-phosphonooxybutyrate. O-Phospho-4-hydroxy-L-threonine + NAD+ <=> 2-Amino-3-oxo-4-phosphonooxybutyrate + NADH + H+ (R05681, EC 1.1.1.262). Catalysed by 4-hydroxythreonine-4-phosphate dehydrogenase: pdxA (KZ686_15570).
5) 2-Amino-3-oxo-4-phosphonooxybutyrate <=> 3-Amino-2-oxopropyl phosphate. 2-Amino-3-oxo-4-phosphonooxybutyrate <=> 3-Amino-2-oxopropyl phosphate + CO2 (R07406, EC 1.1.1.262). Catalysed by 4-hydroxythreonine-4-phosphate dehydrogenase: pdxA.
6) 3-Amino-2-oxopropyl phosphate <=> Pyridoxine phosphate. 3-Amino-2-oxopropyl phosphate + 1-Deoxy-D-xylulose 5-phosphate <=> Pyridoxine phosphate + Orthophosphate + 2 H2O (R05838, EC 2.6.99.2). Catalysed by pyridoxine 5-phosphate synthase: pdxJ (KZ686_13960).
7) Pyridoxine phosphate <=> Pyridoxal phosphate. Pyridoxine phosphate + Oxygen <=> Hydrogen peroxide + Pyridoxal phosphate (R00278, EC 1.4.3.5). Catalysed by pyridoxamine 5'-phosphate oxidase: pdxH (KZ686_07260).

[Purine degradation, xanthine => urea (module M00546, partly present)]
1) Xanthine <=> Urate. Reaction R02103 (KZ686_21700, KZ686_25280, KZ686_21705, KZ686_25275, xdhA, xdhB, KZ686_21710, KZ686_25270), as in step 7 of module M00958.
2) Urate <=> 5-Hydroxyisourate. Urate + NADH + H+ + Oxygen <=> 5-Hydroxyisourate + NAD+ + H2O (R09514, EC 1.14.13.113). Catalysed by FAD-dependent urate hydroxylase: KZ686_11100.
3) 5-Hydroxyisourate <=> 5-Hydroxy-2-oxo-4-ureido-2,5-dihydro-1H-imidazole-5-carboxylate. 5-Hydroxyisourate + H2O <=> 5-Hydroxy-2-oxo-4-ureido-2,5-dihydro-1H-imidazole-5-carboxylate (R06601, EC 3.5.2.17). Catalysed by 5-hydroxyisourate hydrolase: uraH (KZ686_08395).
4) 5-Hydroxy-2-oxo-4-ureido-2,5-dihydro-1H-imidazole-5-carboxylate <=> (S)-Allantoin. 5-Hydroxy-2-oxo-4-ureido-2,5-dihydro-1H-imidazole-5-carboxylate <=> (S)-Allantoin + CO2 (R06604, EC 4.1.1.97). Catalysed by 2-oxo-4-hydroxy-4-carboxy-5-ureidoimidazoline decarboxylase: uraD (KZ686_08375).
5) (S)-Allantoin <=> Allantoate. (S)-Allantoin + H2O <=> Allantoate (R02425, EC 3.5.2.5). Catalysed by allantoinase: puuE (KZ686_05585), puuE (KZ686_08380).
6) Allantoate <=> Urea. Reaction R02422. No gene is listed for this step.

[Trehalose biosynthesis, D-glucose-1P => trehalose (module M00565, partly present)]
1) D-Glucose 1-phosphate <=> ADP-glucose. Reaction R00948. No gene is listed for this step.
2) ADP-glucose <=> Amylose. ADP-glucose + Amylose <=> ADP + Amylose (R02421, EC 2.4.1.21). Catalysed by starch synthase: glgA (KZ686_21765).
3) Amylose <=> Starch (R02110, EC 2.4.1.18). Catalysed by 1,4-alpha-glucan branching enzyme: glgB (KZ686_21795).
4) Starch <=> Maltodextrin. Starch + n H2O <=> (n+1) Maltodextrin (R11261, EC 3.2.1.68). Catalysed by isoamylase: glgX (KZ686_04505), glgX (KZ686_21790).
5) Maltodextrin <=> 1-alpha-D-[(1->4)-alpha-D-Glucosyl](n-1)-alpha-D-glucopyranoside (R01824, EC 5.4.99.15). Catalysed by (1->4)-alpha-D-glucan 1-alpha-D-glucosylmutase: treY (KZ686_21755).
6) 1-alpha-D-[(1->4)-alpha-D-Glucosyl](n-1)-alpha-D-glucopyranoside <=> alpha,alpha-Trehalose. 1-alpha-D-[(1->4)-alpha-D-Glucosyl](n-1)-alpha-D-glucopyranoside + H2O <=> alpha,alpha-Trehalose + Maltodextrin (R11256, EC 3.2.1.141). Catalysed by maltooligosyltrehalose trehalohydrolase: KZ686_21760.

[Pyrimidine degradation, uracil => beta-alanine, thymine => 3-aminoisobutanoate (module M00046, partly present)]
1) Uracil <=> 5,6-Dihydrouracil. Reaction R00978 or R00977. No gene is listed for this step.
2) 5,6-Dihydrouracil <=> 3-Ureidopropionate. 5,6-Dihydrouracil + H2O <=> 3-Ureidopropionate (R02269, EC 3.5.2.2). Catalysed by dihydropyrimidinase: hydA (KZ686_20225).
3) 3-Ureidopropionate <=> beta-Alanine. 3-Ureidopropionate + H2O <=> beta-Alanine + CO2 + Ammonia (R00905, EC 3.5.1.6). Catalysed by beta-ureidopropionase / N-carbamoyl-L-amino-acid hydrolase: KZ686_18245, KZ686_18455.
4) New starting compound: Thymine <=> (R)-5,6-Dihydrothymine. Reaction R01415 or R11026. No gene is listed for this step.
5) (R)-5,6-Dihydrothymine <=> (R)-3-Ureidoisobutyrate. (R)-5,6-Dihydrothymine + H2O <=> (R)-3-Ureidoisobutyrate (R03055, EC 3.5.2.2). Catalysed by dihydropyrimidinase: hydA.
6) (R)-3-Ureidoisobutyrate <=> (R)-3-Amino-2-methylpropanoate. (R)-3-Ureidoisobutyrate + H2O <=> (R)-3-Amino-2-methylpropanoate + CO2 + Ammonia (R04666, EC 3.5.1.6). Catalysed by beta-ureidopropionase / N-carbamoyl-L-amino-acid hydrolase: KZ686_18245, KZ686_18455.

[ADP-LDmanHep biosynthesis, sedoheptulose-7P => ADP-LDmanHep (module M00064, partly present)]
1) Sedoheptulose 7-phosphate <=> D-glycero-beta-D-manno-Heptose 7-phosphate. Reaction R05645. No gene is listed for this step.
2) D-glycero-beta-D-manno-Heptose 7-phosphate <=> D-glycero-beta-D-manno-Heptose 1,7-bisphosphate. ATP + D-glycero-beta-D-manno-Heptose 7-phosphate <=> ADP + D-glycero-beta-D-manno-Heptose 1,7-bisphosphate (R05646, EC 2.7.1.167). Catalysed by D-glycero-beta-D-manno-heptose-7-phosphate kinase: rfaE1 (KZ686_07805).
3) D-glycero-beta-D-manno-Heptose 1,7-bisphosphate <=> D-glycero-beta-D-manno-Heptose 1-phosphate. D-glycero-beta-D-manno-Heptose 1,7-bisphosphate + H2O <=> D-glycero-beta-D-manno-Heptose 1-phosphate + Orthophosphate (R05647, EC 3.1.3.82). Catalysed by D-glycero-D-manno-heptose 1,7-bisphosphate phosphatase: gmhB (KZ686_15535), KZ686_17365.
4) D-glycero-beta-D-manno-Heptose 1-phosphate <=> ADP-D-glycero-beta-D-manno-heptose. ATP + D-glycero-beta-D-manno-Heptose 1-phosphate <=> Diphosphate + ADP-D-glycero-beta-D-manno-heptose (R05644, EC 2.7.7.70). Catalysed by D-glycero-beta-D-manno-heptose 1-phosphate adenylyltransferase: rfaE2 (KZ686_04165).
5) ADP-D-glycero-beta-D-manno-heptose <=> ADP-L-glycero-beta-D-manno-heptose (R05176, EC 5.1.3.20). Catalysed by ADP-L-glycero-D-manno-heptose 6-epimerase: rfaD (KZ686_07810).

[GABA (gamma-Aminobutyrate) shunt (module M00027, partly present)]
1) L-Glutamate <=> 4-Aminobutanoate. Reaction R00261. No gene is listed for this step.
2) 4-Aminobutanoate <=> Succinate semialdehyde. 4-Aminobutanoate + 2-Oxoglutarate <=> Succinate semialdehyde + L-Glutamate (R01648, EC 2.6.1.19). Catalysed by 4-aminobutyrate aminotransferase: KZ686_18480.
3) Succinate semialdehyde <=> Succinate. Succinate semialdehyde + NAD+ + H2O <=> Succinate + NADH + H+ (R00713, EC 1.2.1.16). Catalysed by succinate-semialdehyde dehydrogenase / glutarate-semialdehyde dehydrogenase: KZ686_07020, KZ686_12175, KZ686_16380, gabD (KZ686_18475), KZ686_20905. Alternatively: Succinate semialdehyde + NADP+ + H2O <=> Succinate + NADPH + H+ (R00714, EC 1.2.1.16, 1.2.1.79). Catalysed by succinate-semialdehyde dehydrogenase / glutarate-semialdehyde dehydrogenase: KZ686_07020, KZ686_12175, KZ686_16380, gabD, KZ686_20905.

[Methionine degradation (module M00035, partly present)]
1) L-Methionine <=> S-Adenosyl-L-methionine. Orthophosphate + Diphosphate + S-Adenosyl-L-methionine <=> ATP + L-Methionine + H2O (R00177, EC 2.5.1.6). Catalysed by S-adenosylmethionine synthetase: metK (KZ686_04660).
2) S-Adenosyl-L-methionine <=> S-Adenosyl-L-homocysteine. S-Adenosyl-L-methionine + DNA cytosine <=> S-Adenosyl-L-homocysteine + 5-Methylcytosine in DNA (R04858, EC 2.1.1.37). Catalysed by DNA (cytosine-5)-methyltransferase 1: dcm (KZ686_03020).
3) S-Adenosyl-L-homocysteine <=> L-Homocysteine. S-Adenosyl-L-homocysteine + H2O <=> Adenosine + L-Homocysteine (R00192, EC 3.13.2.1). Catalysed by adenosylhomocysteinase: ahcY (KZ686_04770).
4) L-Serine + L-Homocysteine <=> L-Cystathionine. Reaction R01290. No gene is listed for this step.

[CMP-KDO biosynthesis, ribulose-5P => CMP-KDO (module M00063, partly present)]
1) D-Ribulose 5-phosphate <=> D-Arabinose 5-phosphate. D-Arabinose 5-phosphate <=> D-Ribulose 5-phosphate (R01530, EC 5.3.1.13). Catalysed by arabinose-5-phosphate isomerase: KZ686_05770.
2) D-Arabinose 5-phosphate <=> 3-Deoxy-D-manno-octulosonate 8-phosphate. 3-Deoxy-D-manno-octulosonate 8-phosphate + Orthophosphate <=> Phosphoenolpyruvate + D-Arabinose 5-phosphate + H2O (R03254, EC 2.5.1.55). Catalysed by 2-dehydro-3-deoxyphosphooctonate aldolase (KDO 8-P synthase): kdsA (KZ686_09200).
3) 3-Deoxy-D-manno-octulosonate 8-phosphate <=> 3-Deoxy-D-manno-octulosonate. Reaction R03350. No gene is listed for this step.
4) 3-Deoxy-D-manno-octulosonate <=> CMP-3-deoxy-D-manno-octulosonate. CTP + 3-Deoxy-D-manno-octulosonate <=> Diphosphate + CMP-3-deoxy-D-manno-octulosonate (R03351, EC 2.7.7.38). Catalysed by 3-deoxy-manno-octulosonate cytidylyltransferase (CMP-KDO synthetase): kdsB (KZ686_15120).

[C1-unit interconversion, prokaryotes (module M00140, partly present)]
1) Tetrahydrofolate <=> 5,10-Methylenetetrahydrofolate. Reaction R00945 (KZ686_07100), as in step 6 of module M00532.
2) 5,10-Methylenetetrahydrofolate <=> 5,10-Methenyltetrahydrofolate. 5,10-Methylenetetrahydrofolate + NADP+ <=> 5,10-Methenyltetrahydrofolate + NADPH (R01220, EC 1.5.1.5). Catalysed by methylenetetrahydrofolate dehydrogenase (NADP+) / methenyltetrahydrofolate cyclohydrolase: folD (KZ686_09720).
3) 5,10-Methenyltetrahydrofolate <=> 10-Formyltetrahydrofolate. 5,10-Methenyltetrahydrofolate + H2O <=> 10-Formyltetrahydrofolate + H+ (R01655, EC 3.5.4.9). Catalysed by methylenetetrahydrofolate dehydrogenase (NADP+) / methenyltetrahydrofolate cyclohydrolase: folD.
4) 10-Formyltetrahydrofolate <=> Tetrahydrofolate. Reaction R00943. No gene is listed for this step.

[Assimilatory sulfate reduction, sulfate => H2S (module M00176, partly present)]
1) Sulfate <=> Adenylyl sulfate. ATP + Sulfate <=> Diphosphate + Adenylyl sulfate (R00529, EC 2.7.7.4). Catalysed by sulfate adenylyltransferase subunit 1: KZ686_00070; sulfate adenylyltransferase subunit 2: cysD (KZ686_00075).
2) Adenylyl sulfate <=> 3'-Phosphoadenylyl sulfate. Reaction R00509. No gene is listed for this step.
3) 3'-Phosphoadenylyl sulfate <=> Sulfite. Thioredoxin + 3'-Phosphoadenylyl sulfate <=> Thioredoxin disulfide + Sulfite + Adenosine 3',5'-bisphosphate (R02021, EC 1.8.4.8). Catalysed by phosphoadenosine phosphosulfate reductase: KZ686_00080.
4) Sulfite <=> Hydrogen sulfide. Hydrogen sulfide + 3 NADP+ + 3 H2O <=> Sulfite + 3 NADPH + 3 H+ (R00858, EC 1.8.1.2). Catalysed by sulfite reductase (NADPH) flavoprotein alpha-component: KZ686_19615; sulfite reductase (NADPH) hemoprotein beta-component: KZ686_00090.

[Isoleucine biosynthesis, pyruvate => 2-oxobutanoate (module M00535, partly present)]
1) Pyruvate <=> (R)-2-Methylmalate. Reaction R07399. No gene is listed for this step.
2) (R)-2-Methylmalate <=> 2-Methylmaleate. (R)-2-Methylmalate <=> 2-Methylmaleate + H2O (R03896, EC 4.2.1.35). Catalysed by 3-isopropylmalate/(R)-2-methylmalate dehydratase large subunit: leuC, KZ686_20300; 3-isopropylmalate/(R)-2-methylmalate dehydratase small subunit: leuD, KZ686_20295.
3) 2-Methylmaleate <=> D-erythro-3-Methylmalate. 2-Methylmaleate + H2O <=> D-erythro-3-Methylmalate (R03898, EC 4.2.1.35). Catalysed by 3-isopropylmalate/(R)-2-methylmalate dehydratase large subunit: leuC, KZ686_20300; 3-isopropylmalate/(R)-2-methylmalate dehydratase small subunit: leuD, KZ686_20295.
4) D-erythro-3-Methylmalate <=> 2-Oxobutanoate. 2-Oxobutanoate + CO2 + NADH + H+ <=> D-erythro-3-Methylmalate + NAD+ (R00994, EC 1.1.1.85). Catalysed by 3-isopropylmalate dehydrogenase: leuB.

[Und-P-alpha-L-Ara4N biosynthesis, UDP-Glc => UDP-L-Ara4FN => Und-P-alpha-L-Ara4N (module M00761, partly present)]
1) UDP-glucose <=> UDP-glucuronate. UDP-glucose + H2O + 2 NAD+ <=> UDP-glucuronate + 2 NADH + 2 H+ (R00286, EC 1.1.1.22). Catalysed by UDPglucose 6-dehydrogenase: KZ686_07800.
2) UDP-glucuronate <=> UDP-L-Ara4O. Reaction R07658. No gene is listed for this step.
3) UDP-L-Ara4O <=> UDP-L-Ara4N. Reaction R07659. No gene is listed for this step.
4) UDP-L-Ara4N <=> UDP-L-Ara4FN. Reaction R07660. No gene is listed for this step.
5) UDP-L-Ara4FN <=> Undecaprenyl phosphate alpha-L-Ara4FN. UDP-L-Ara4FN + di-trans,poly-cis-Undecaprenyl phosphate <=> Undecaprenyl phosphate alpha-L-Ara4FN + UDP (R07661, EC 2.4.2.53). Catalysed by undecaprenyl-phosphate 4-deoxy-4-formamido-L-arabinose transferase: KZ686_22480.
6) Undecaprenyl phosphate alpha-L-Ara4FN <=> Undecaprenyl phosphate alpha-L-Ara4N. Undecaprenyl phosphate alpha-L-Ara4FN + H2O <=> Undecaprenyl phosphate alpha-L-Ara4N + Formate (R07662, EC 3.5.1.-). Catalysed by undecaprenyl phosphate-alpha-L-ara4FN deformylase: KZ686_22465.

[Assimilatory nitrate reduction, nitrate => ammonia (module M00531, partly present)]
1) Nitrate <=> Nitrite. Nitrite + Acceptor + H2O <=> Nitrate + Reduced acceptor (R00798, EC 1.7.99.-). Catalysed by assimilatory nitrate reductase catalytic subunit: KZ686_21570.
2) Nitrite <=> Ammonia. Ammonia + 3 NAD+ + 2 H2O <=> Nitrite + 3 NADH + 3 H+ (R00787, EC 1.7.1.15, 1.7.1.4). Catalysed by nitrite reductase (NADH) large subunit: nirB (KZ686_21585); nitrite reductase (NADH) small subunit: nirD (KZ686_21580); nitrite reductase [NAD(P)H] large subunit: KZ686_21575. Alternatively: Ammonia + 3 NADP+ + 2 H2O <=> Nitrite + 3 NADPH + 3 H+ (R00789, EC 1.7.1.4). Catalysed by nitrite reductase [NAD(P)H] large subunit: KZ686_21575.

[Catechol ortho-cleavage, catechol => 3-oxoadipate (module M00568, partly present)]
1) Catechol <=> cis,cis-Muconate. Reaction R00817. No gene is listed for this step.
2) cis,cis-Muconate <=> (S)-5-Oxo-2,5-dihydrofuran-2-acetate (R06989, EC 5.5.1.1). Catalysed by muconate cycloisomerase: KZ686_18220.
3) (S)-5-Oxo-2,5-dihydrofuran-2-acetate <=> 2-Oxo-2,3-dihydrofuran-5-acetate (R06990, EC 5.3.3.4). Catalysed by muconolactone D-isomerase: catC (KZ686_16270).
4) 2-Oxo-2,3-dihydrofuran-5-acetate <=> 3-Oxoadipate. 2-Oxo-2,3-dihydrofuran-5-acetate + H2O <=> 3-Oxoadipate (R02991, EC 3.1.1.24). Catalysed by 3-oxoadipate enol-lactonase: pcaD (KZ686_04210), pcaD (KZ686_16265), KZ686_20265.

[Thiamine salvage pathway, HMP/HET => TMP (module M00899, partly present)]
1) 5-(2-Hydroxyethyl)-4-methylthiazole <=> 4-Methyl-5-(2-phosphooxyethyl)thiazole. Reaction R04448. No gene is listed for this step.
2) New starting compound: 4-Amino-5-hydroxymethyl-2-methylpyrimidine <=> 4-Amino-2-methyl-5-(phosphooxymethyl)pyrimidine. ATP + 4-Amino-5-hydroxymethyl-2-methylpyrimidine <=> ADP + 4-Amino-2-methyl-5-(phosphooxymethyl)pyrimidine (R03471, EC 2.7.1.49). Catalysed by hydroxymethylpyrimidine/phosphomethylpyrimidine kinase: thiD.
3) 4-Amino-2-methyl-5-(phosphooxymethyl)pyrimidine <=> 4-Amino-5-hydroxymethyl-2-methylpyrimidine diphosphate. Reaction R04509 (thiD), as in step 7 of module M00895.
4) 4-Amino-5-hydroxymethyl-2-methylpyrimidine diphosphate + 4-Methyl-5-(2-phosphooxyethyl)thiazole <=> Thiamin monophosphate. 4-Amino-5-hydroxymethyl-2-methylpyrimidine diphosphate + 4-Methyl-5-(2-phosphooxyethyl)thiazole <=> Diphosphate + Thiamin monophosphate (R03223, EC 2.5.1.3). Catalysed by thiamine-phosphate pyrophosphorylase: KZ686_04715.

[C10-C20 isoprenoid biosynthesis, bacteria (module M00364, partly present)]
1) Dimethylallyl diphosphate + Isopentenyl diphosphate <=> Geranyl diphosphate. Dimethylallyl diphosphate + Isopentenyl diphosphate <=> Diphosphate + Geranyl diphosphate (R01658, EC 2.5.1.1). Catalysed by farnesyl diphosphate synthase: KZ686_14580.
2) Geranyl diphosphate + Isopentenyl diphosphate <=> trans,trans-Farnesyl diphosphate. Geranyl diphosphate + Isopentenyl diphosphate <=> Diphosphate + trans,trans-Farnesyl diphosphate (R02003, EC 2.5.1.10). Catalysed by farnesyl diphosphate synthase: KZ686_14580.
3) trans,trans-Farnesyl diphosphate + Isopentenyl diphosphate <=> Geranylgeranyl diphosphate. Reaction R02061. No gene is listed for this step.

[Polyamine biosynthesis, arginine => ornithine => putrescine (module M00134, partly present)]
1) L-Arginine <=> L-Ornithine. L-Arginine + H2O <=> L-Ornithine + Urea (R00551, EC 3.5.3.1). Catalysed by arginase: rocF (KZ686_06320). Alternatively: L-Arginine + 2 H2O <=> L-Ornithine + CO2 + 2 Ammonia (R13308, EC 3.5.3.27). Catalysed by arginine dihydrolase: KZ686_14980.
2) L-Ornithine <=> Putrescine. Reaction R00670. No gene is listed for this step.

[Polyamine biosynthesis, arginine => agmatine => putrescine => spermidine (module M00133, partly present)]
1) L-Arginine <=> Agmatine. L-Arginine <=> Agmatine + CO2 (R00566, EC 4.1.1.19). Catalysed by arginine decarboxylase: KZ686_06600.
2) Agmatine <=> Putrescine. Reaction R01157. No gene is listed for this step.
3) New starting compound: S-Adenosyl-L-methionine <=> S-Adenosylmethioninamine. Reaction R00178. No gene is listed for this step.
4) S-Adenosylmethioninamine + Putrescine <=> Spermidine. S-Adenosylmethioninamine + Putrescine <=> 5'-Methylthioadenosine + Spermidine (R01920, EC 2.5.1.16). Catalysed by spermidine synthase: KZ686_00955, KZ686_14335.

[Glycogen degradation, glycogen => glucose-6P (module M00855, partly present)]
1) Starch <=> D-Glucose 1-phosphate. Starch + Orthophosphate <=> Amylose + D-Glucose 1-phosphate (R02111, EC 2.4.1.1). Catalysed by glycogen phosphorylase: KZ686_21770.
2) D-Glucose 1-phosphate <=> D-Glucose 6-phosphate (R08639, EC 5.4.2.2). Catalysed by phosphomannomutase / phosphoglucomutase: KZ686_06845.

[Dimethylsulfoniopropionate (DMSP) degradation, demethylation pathway, DMSP => methanethiol (module M00990, partly present)]
1) S,S-Dimethyl-beta-propiothetin <=> 3-(Methylthio)propanoate. Reaction R10333. No gene is listed for this step.
2) 3-(Methylthio)propanoate <=> 3-(Methylthio)propanoyl-CoA. ATP + 3-(Methylthio)propanoate + CoA <=> AMP + Diphosphate + 3-(Methylthio)propanoyl-CoA (R10820, EC 6.2.1.44). Catalysed by 3-(methylthio)propionyl---CoA ligase: KZ686_10895.
3) 3-(Methylthio)propanoyl-CoA <=> 3-(Methylthio)acryloyl-CoA. 3-(Methylthio)propanoyl-CoA + Acceptor <=> 3-(Methylthio)acryloyl-CoA + Reduced acceptor (R11130, EC 1.3.99.41). Catalysed by 3-(methylsulfanyl)propanoyl-CoA dehydrogenase: KZ686_06100, KZ686_07870.
4) 3-(Methylthio)acryloyl-CoA <=> Methanethiol + Acetaldehyde. Reaction R10936. No gene is listed for this step.

[Further reactions]
  3-Oxopropanoate <=> 3-Hydroxypropanoate. 3-Hydroxypropanoate + NADP+ <=> 3-Oxopropanoate + NADPH + H+ (R09289, EC 1.1.1.-). Catalysed by 3-hydroxypropanoate dehydrogenase: KZ686_09025.
  3-Hydroxypropionyl-CoA <=> Propenoyl-CoA. 3-Hydroxypropionyl-CoA <=> Propenoyl-CoA + H2O (R03045, EC 4.2.1.17). Catalysed by enoyl-CoA hydratase: KZ686_01520.
  Propenoyl-CoA <=> Propanoyl-CoA. Propanoyl-CoA + NADP+ <=> Propenoyl-CoA + NADPH + H+ (R00919, EC 1.3.1.-). Catalysed by acrylyl-CoA reductase (NADPH): KZ686_01630.
  Propanoyl-CoA <=> (S)-Methylmalonyl-CoA. ATP + Propanoyl-CoA + HCO3- <=> ADP + Orthophosphate + (S)-Methylmalonyl-CoA (R01859, EC 6.4.1.3). Catalysed by acetyl-CoA/propionyl-CoA/long-chain acyl-CoA carboxylase, biotin carboxylase, biotin carboxyl carrier protein: KZ686_24180.
  3-Methylfumaryl-CoA <=> (3S)-Citramalyl-CoA. 3-Methylfumaryl-CoA + H2O <=> (3S)-Citramalyl-CoA (R09282, EC 4.2.1.153). Catalysed by 3-methylfumaryl-CoA hydratase: KZ686_19445.
  3-Oxo-OPC8-CoA <=> OPC6-CoA. OPC6-CoA + Acetyl-CoA <=> CoA + 3-Oxo-OPC8-CoA (R07891, EC 2.3.1.16). Catalysed by acetyl-CoA acyltransferase: KZ686_10935, KZ686_06110.
  3-Oxo-OPC6-CoA <=> OPC4-CoA. OPC4-CoA + Acetyl-CoA <=> CoA + 3-Oxo-OPC6-CoA (R07895, EC 2.3.1.16). Catalysed by acetyl-CoA acyltransferase: KZ686_10935, KZ686_06110.
  3-Oxo-OPC4-CoA <=> (+)-7-Isojasmonic acid CoA. (+)-7-Isojasmonic acid CoA + Acetyl-CoA <=> CoA + 3-Oxo-OPC4-CoA (R07899, EC 2.3.1.16). Catalysed by acetyl-CoA acyltransferase: KZ686_10935, KZ686_06110.
  Acetoacetyl-CoA <=> (R)-3-Hydroxybutanoyl-CoA. (R)-3-Hydroxybutanoyl-CoA + NADP+ <=> Acetoacetyl-CoA + NADPH + H+ (R01977, EC 1.1.1.36). Catalysed by acetoacetyl-CoA reductase: phbB (KZ686_09930), KZ686_10385.
  2-Oxoglutarate <=> L-Glutamate. L-Glutamate + NADP+ + H2O <=> 2-Oxoglutarate + Ammonia + NADPH + H+ (R00248, EC 1.4.1.13, 1.4.1.3, 1.4.1.4). Catalysed by glutamate dehydrogenase (NAD(P)+): KZ686_06160; glutamate dehydrogenase (NADP+): gdhA (KZ686_22130); glutamate synthase (NADPH) large chain: KZ686_02150; glutamate synthase (NADPH) small chain: KZ686_02145.
  D-Erythrose 4-phosphate + Glycerone phosphate <=> Sedoheptulose 1,7-bisphosphate. Sedoheptulose 1,7-bisphosphate <=> Glycerone phosphate + D-Erythrose 4-phosphate (R01829, EC 4.1.2.13). Catalysed by fructose-bisphosphate aldolase, class II: fba.
  5'-Methylthioadenosine <=> 5-Methylthio-D-ribose. 5'-Methylthioadenosine + H2O <=> Adenine + 5-Methylthio-D-ribose (R01401, EC 3.2.2.9). Catalysed by adenosylhomocysteine nucleosidase: KZ686_01765.
  5'-Methylthioadenosine <=> S-Methyl-5-thio-D-ribose 1-phosphate. 5'-Methylthioadenosine + Orthophosphate <=> Adenine + S-Methyl-5-thio-D-ribose 1-phosphate (R01402, EC 2.4.2.28). Catalysed by purine-nucleoside/S-methyl-5'-thioadenosine phosphorylase / adenosine deaminase: pgeF.
  4-Methylthio-2-oxobutanoic acid <=> L-Methionine. 4-Methylthio-2-oxobutanoic acid + L-Glutamate <=> L-Methionine + 2-Oxoglutarate (R07396, EC 2.6.1.57). Catalysed by aromatic-amino-acid transaminase: KZ686_09050, KZ686_16135.
  Uroporphyrinogen III <=> Precorrin 2. 2 S-Adenosyl-L-methionine + Uroporphyrinogen III <=> 2 S-Adenosyl-L-homocysteine + Precorrin 2 (R03194, EC 2.1.1.107). Catalysed by uroporphyrin-III C-methyltransferase: cobA (KZ686_00065); uroporphyrinogen III methyltransferase / synthase: hemDX.
  Sirohydrochlorin <=> Cobalt-sirohydrochlorin. Sirohydrochlorin + Cobalt ion <=> Cobalt-sirohydrochlorin + 2 H+ (R05807, EC 4.99.1.3). Catalysed by sirohydrochlorin cobaltochelatase: KZ686_06290.
